A KEGG organism pathway
Organism: Arthrobacter sp. ATCC 21022 (Prokaryotes > Bacteria > Actinomycetota > Paenarthrobacter)
Projected from a reference pathway through KEGG orthologs, so not all of it need apply to this organism.
Only part of this genome's gene assignments is listed here. (part 4 of 8)

## Reaction sequence 56 (genes listed for only part of it)
Step 6: (S)-2-Hydroxyglutarate <=> 2-Oxoglutarate. (S)-2-Hydroxyglutarate + Quinone <=> 2-Oxoglutarate + Hydroquinone (R12217, EC 1.1.5.13). Catalysed by (S)-2-hydroxyglutarate dehydrogenase: AUT26_04025.
Step 7: From the product of step 4: Glutarate <=> Glutaryl-CoA. Reaction R13035.
Step 8: Glutaryl-CoA <=> Crotonoyl-CoA. Glutaryl-CoA + Electron-transferring flavoprotein <=> Crotonoyl-CoA + Reduced electron-transferring flavoprotein + CO2 (R02488, EC 1.3.8.6). Catalysed by glutaryl-CoA dehydrogenase: AUT26_01805, AUT26_02180, AUT26_03290, AUT26_06560, AUT26_09000.
Step 9: Crotonoyl-CoA <=> (S)-3-Hydroxybutanoyl-CoA. Reaction R03026 (AUT26_02150, AUT26_15590), as in step 26 of reaction sequence 49.
Step 10: (S)-3-Hydroxybutanoyl-CoA <=> Acetoacetyl-CoA. Reaction R01975.
Step 11: Acetoacetyl-CoA <=> Acetyl-CoA. Reaction R00238 (AUT26_01960, AUT26_05625, AUT26_09010, AUT26_10440, AUT26_10580, AUT26_14550, AUT26_07890), as in step 28 of reaction sequence 49.

## Reaction sequence 57
Step 1: Chorismate <=> Anthranilate. Chorismate + Ammonia <=> Anthranilate + Pyruvate + H2O (R00985, EC 4.1.3.27). Catalysed by anthranilate synthase component I: AUT26_08085. Alternatively: Chorismate + L-Glutamine <=> Anthranilate + Pyruvate + L-Glutamate (R00986, EC 4.1.3.27). Catalysed by anthranilate synthase component I: AUT26_08085.
Step 2: Anthranilate <=> N-(5-Phospho-D-ribosyl)anthranilate. N-(5-Phospho-D-ribosyl)anthranilate + Diphosphate <=> Anthranilate + 5-Phospho-alpha-D-ribose 1-diphosphate (R01073, EC 2.4.2.18). Catalysed by anthranilate phosphoribosyltransferase: AUT26_10900.
Step 3: N-(5-Phospho-D-ribosyl)anthranilate <=> 1-(2-Carboxyphenylamino)-1-deoxy-D-ribulose 5-phosphate (R03509, EC 5.3.1.24). Catalysed by phosphoribosylanthranilate isomerase: AUT26_16865; phosphoribosyl isomerase A: AUT26_07060.
Step 4: 1-(2-Carboxyphenylamino)-1-deoxy-D-ribulose 5-phosphate <=> Indoleglycerol phosphate. 1-(2-Carboxyphenylamino)-1-deoxy-D-ribulose 5-phosphate <=> Indoleglycerol phosphate + CO2 + H2O (R03508, EC 4.1.1.48). Catalysed by indole-3-glycerol phosphate synthase: AUT26_08100.
Step 5: Indoleglycerol phosphate <=> L-Tryptophan. L-Serine + Indoleglycerol phosphate <=> L-Tryptophan + D-Glyceraldehyde 3-phosphate + H2O (R02722, EC 4.2.1.20). Catalysed by tryptophan synthase alpha chain: AUT26_08110; tryptophan synthase beta chain: AUT26_08105.

## Reaction sequence 58
Step 1: L-Glutamine <=> Carbamoyl phosphate. 2 ATP + L-Glutamine + HCO3- + H2O <=> 2 ADP + Orthophosphate + L-Glutamate + Carbamoyl phosphate (R00575, EC 6.3.5.5). Catalysed by carbamoyl-phosphate synthase large subunit: carB (AUT26_11180); carbamoyl-phosphate synthase small subunit: AUT26_11185.
Step 2: Carbamoyl phosphate <=> N-Carbamoyl-L-aspartate. Carbamoyl phosphate + L-Aspartate <=> Orthophosphate + N-Carbamoyl-L-aspartate (R01397, EC 2.1.3.2). Catalysed by aspartate carbamoyltransferase catalytic subunit: AUT26_11200.
Step 3: N-Carbamoyl-L-aspartate <=> (S)-Dihydroorotate. (S)-Dihydroorotate + H2O <=> N-Carbamoyl-L-aspartate (R01993, EC 3.5.2.3). Catalysed by dihydroorotase: AUT26_11195.
Step 4: (S)-Dihydroorotate <=> Orotate. (S)-Dihydroorotate + Quinone <=> Orotate + Hydroquinone (R01868, EC 1.3.5.2). Catalysed by dihydroorotate dehydrogenase: AUT26_10965.
Step 5: Orotate + 5-Phospho-alpha-D-ribose 1-diphosphate <=> Orotidine 5'-phosphate. Orotidine 5'-phosphate + Diphosphate <=> Orotate + 5-Phospho-alpha-D-ribose 1-diphosphate (R01870, EC 2.4.2.10). Catalysed by orotate phosphoribosyltransferase: AUT26_02505.
Step 6: Orotidine 5'-phosphate <=> UMP. Orotidine 5'-phosphate <=> UMP + CO2 (R00965, EC 4.1.1.23). Catalysed by orotidine-5'-phosphate decarboxylase: AUT26_11175.

## Reaction sequence 59 (genes listed for only part of it)
Step 1: L-Leucine <=> 4-Methyl-2-oxopentanoate. L-Leucine + 2-Oxoglutarate <=> 4-Methyl-2-oxopentanoate + L-Glutamate (R01090, EC 2.6.1.42). Catalysed by branched-chain amino acid aminotransferase: AUT26_12345.
Step 2: 4-Methyl-2-oxopentanoate + Enzyme N6-(lipoyl)lysine => [Dihydrolipoyllysine-residue (2-methylpropanoyl)transferase] S-(3-methylbutanoyl)dihydrolipoyllysine. 4-Methyl-2-oxopentanoate + Thiamin diphosphate <=> 3-Methyl-1-hydroxybutyl-ThPP + CO2 (R07601, EC 1.2.4.4). Catalysed by 2-oxoisovalerate dehydrogenase E1 component subunit alpha: AUT26_06650, AUT26_12535, AUT26_15340, AUT26_18480; 2-oxoisovalerate dehydrogenase E1 component subunit beta: AUT26_06655, AUT26_12540, AUT26_15335, AUT26_18475. Then: 3-Methyl-1-hydroxybutyl-ThPP + Enzyme N6-(lipoyl)lysine <=> [Dihydrolipoyllysine-residue (2-methylpropanoyl)transferase] S-(3-methylbutanoyl)dihydrolipoyllysine + Thiamin diphosphate (R07602, EC 1.2.4.4). Catalysed by 2-oxoisovalerate dehydrogenase E1 component subunit alpha: AUT26_06650, AUT26_12535, AUT26_15340, AUT26_18480; 2-oxoisovalerate dehydrogenase E1 component subunit beta: AUT26_06655, AUT26_12540, AUT26_15335, AUT26_18475.
Step 3: [Dihydrolipoyllysine-residue (2-methylpropanoyl)transferase] S-(3-methylbutanoyl)dihydrolipoyllysine <=> 3-Methylbutanoyl-CoA + Enzyme N6-(dihydrolipoyl)lysine. 3-Methylbutanoyl-CoA + Enzyme N6-(dihydrolipoyl)lysine <=> CoA + [Dihydrolipoyllysine-residue (2-methylpropanoyl)transferase] S-(3-methylbutanoyl)dihydrolipoyllysine (R04097, EC 2.3.1.168). Catalysed by 2-oxoisovalerate dehydrogenase E2 component (dihydrolipoyl transacylase): AUT26_06660, AUT26_15330, AUT26_18470.
Step 4: Enzyme N6-(dihydrolipoyl)lysine <=> Enzyme N6-(lipoyl)lysine. Reaction R07618 (AUT26_07695), as in step 6 of reaction sequence 3.
Step 5: From the product of step 3: 3-Methylbutanoyl-CoA <=> 3-Methylcrotonyl-CoA. Reaction R04095.
Step 6: 3-Methylcrotonyl-CoA <=> 3-Methylglutaconyl-CoA. ATP + 3-Methylcrotonyl-CoA + HCO3- <=> ADP + Orthophosphate + 3-Methylglutaconyl-CoA (R04138, EC 6.4.1.4). Catalysed by 3-methylcrotonyl-CoA carboxylase alpha subunit: AUT26_06680; 3-methylcrotonyl-CoA carboxylase beta subunit: AUT26_06675.
Step 7: 3-Methylglutaconyl-CoA <=> (S)-3-Hydroxy-3-methylglutaryl-CoA. Reaction R02085.
Step 8: (S)-3-Hydroxy-3-methylglutaryl-CoA <=> Acetoacetate. Reaction R01360.

## Reaction sequence 60 (genes listed for only part of it)
Step 1: L-Tryptophan <=> L-Formylkynurenine. L-Tryptophan + Oxygen <=> L-Formylkynurenine (R00678, EC 1.13.11.11). Catalysed by tryptophan 2,3-dioxygenase: AUT26_10180.
Step 2: L-Formylkynurenine <=> L-Kynurenine. Reaction R01959.
Step 3: L-Kynurenine <=> 3-Hydroxy-L-kynurenine. Reaction R01960.
Step 4: 3-Hydroxy-L-kynurenine <=> 3-Hydroxyanthranilate. 3-Hydroxy-L-kynurenine + H2O <=> 3-Hydroxyanthranilate + L-Alanine (R02668, EC 3.7.1.3). Catalysed by kynureninase: AUT26_10175.
Step 5: 3-Hydroxyanthranilate <=> 2-Amino-3-carboxymuconate semialdehyde. 3-Hydroxyanthranilate + Oxygen <=> 2-Amino-3-carboxymuconate semialdehyde (R02665, EC 1.13.11.6). Catalysed by 3-hydroxyanthranilate 3,4-dioxygenase: AUT26_08870.
Step 6: 2-Amino-3-carboxymuconate semialdehyde <=> Quinolinate. Quinolinate + H2O <=> 2-Amino-3-carboxymuconate semialdehyde (R04293). Non-enzymatic.
Step 7: Quinolinate <=> Nicotinate D-ribonucleotide. Reaction R03348 (AUT26_12505), as in step 3 of reaction sequence 15.
Step 8: Nicotinate D-ribonucleotide <=> Deamino-NAD+. Reaction R03005 (AUT26_11670), as in step 4 of reaction sequence 15.
Step 9: Deamino-NAD+ <=> NAD+. Reaction R00189 (AUT26_02205), as in step 5 of reaction sequence 15.

## Reaction sequence 61 (genes listed for only part of it)
Step 1: Sulfur-carrier protein <=> Adenylyl-[sulfur-carrier protein]. Reaction R07459.
Step 2: Adenylyl-[sulfur-carrier protein] <=> Thiocarboxy-[sulfur-carrier protein]. Reaction R07461.
Step 3: New starting compound: Glycine <=> Iminoglycine. Glycine + Oxygen <=> Iminoglycine + Hydrogen peroxide (R07463, EC 1.4.3.19). Catalysed by glycine oxidase: AUT26_13625.
Step 4: 1-Deoxy-D-xylulose 5-phosphate + Iminoglycine + Thiocarboxy-[sulfur-carrier protein] <=> 2-[(2R,5Z)-2-Carboxy-4-methylthiazol-5(2H)-ylidene]ethyl phosphate. 1-Deoxy-D-xylulose 5-phosphate + Iminoglycine + Thiocarboxy-[sulfur-carrier protein] <=> 2-[(2R,5Z)-2-Carboxy-4-methylthiazol-5(2H)-ylidene]ethyl phosphate + Sulfur-carrier protein + 2 H2O (R10247, EC 2.8.1.10). Catalysed by thiazole synthase: AUT26_13615.
Step 5: 2-[(2R,5Z)-2-Carboxy-4-methylthiazol-5(2H)-ylidene]ethyl phosphate <=> 2-(2-Carboxy-4-methylthiazol-5-yl)ethyl phosphate. Reaction R09977.
Step 6: New starting compound: Aminoimidazole ribotide <=> 4-Amino-2-methyl-5-(phosphooxymethyl)pyrimidine. Aminoimidazole ribotide + S-Adenosyl-L-methionine <=> 4-Amino-2-methyl-5-(phosphooxymethyl)pyrimidine + 5'-Deoxyadenosine + L-Methionine + Formate + CO (R03472, EC 4.1.99.17). Catalysed by phosphomethylpyrimidine synthase: AUT26_12130.
Step 7: 4-Amino-2-methyl-5-(phosphooxymethyl)pyrimidine <=> 4-Amino-5-hydroxymethyl-2-methylpyrimidine diphosphate. ATP + 4-Amino-2-methyl-5-(phosphooxymethyl)pyrimidine <=> ADP + 4-Amino-5-hydroxymethyl-2-methylpyrimidine diphosphate (R04509, EC 2.7.4.7). Catalysed by hydroxymethylpyrimidine/phosphomethylpyrimidine kinase: AUT26_11705.
Step 8: 4-Amino-5-hydroxymethyl-2-methylpyrimidine diphosphate + 2-(2-Carboxy-4-methylthiazol-5-yl)ethyl phosphate <=> Thiamin monophosphate. 4-Amino-5-hydroxymethyl-2-methylpyrimidine diphosphate + 2-(2-Carboxy-4-methylthiazol-5-yl)ethyl phosphate <=> Thiamin monophosphate + Diphosphate + CO2 (R10712, EC 2.5.1.3). Catalysed by thiamine-phosphate pyrophosphorylase: AUT26_13630.
Step 9: Thiamin monophosphate <=> Thiamin diphosphate. ATP + Thiamin monophosphate <=> ADP + Thiamin diphosphate (R00617, EC 2.7.4.16). Catalysed by thiamine-monophosphate kinase: AUT26_12255.

## Reaction sequence 62 (genes listed for only part of it)
Step 1: L-Tryptophan <=> L-Formylkynurenine. Reaction R00678 (AUT26_10180), as in step 1 of reaction sequence 60.
Step 2: L-Formylkynurenine <=> L-Kynurenine. Reaction R01959.
Step 3: L-Kynurenine <=> 3-Hydroxy-L-kynurenine. Reaction R01960.
Step 4: 3-Hydroxy-L-kynurenine <=> 3-Hydroxyanthranilate. Reaction R02668 (AUT26_10175), as in step 4 of reaction sequence 60.
Step 5: 3-Hydroxyanthranilate <=> 2-Amino-3-carboxymuconate semialdehyde. Reaction R02665 (AUT26_08870), as in step 5 of reaction sequence 60.
Step 6: 2-Amino-3-carboxymuconate semialdehyde <=> 2-Aminomuconate semialdehyde. 2-Amino-3-carboxymuconate semialdehyde <=> 2-Aminomuconate semialdehyde + CO2 (R04323, EC 4.1.1.45). Catalysed by aminocarboxymuconate-semialdehyde decarboxylase: AUT26_08875.
Step 7: 2-Aminomuconate semialdehyde <=> 2-Aminomuconate. 2-Aminomuconate semialdehyde + NAD+ + H2O <=> 2-Aminomuconate + H+ + NADH (R03889, EC 1.2.1.32). Catalysed by aminomuconate-semialdehyde/2-hydroxymuconate-6-semialdehyde dehydrogenase: AUT26_08855.

## Reaction sequence 63 (genes listed for only part of it)
Step 1: Acetyl-CoA + Oxaloacetate <=> Citrate. Reaction R00351 (gltA, AUT26_07285), as in step 1 of reaction sequence 3.
Step 2: Citrate <=> cis-Aconitate. Reaction R01325 (acnA), as in step 2 of reaction sequence 3.
Step 3: cis-Aconitate <=> Isocitrate. Reaction R01900 (acnA), as in step 2 of reaction sequence 3.
Step 4: Isocitrate <=> Glyoxylate. Isocitrate <=> Succinate + Glyoxylate (R00479, EC 4.1.3.1). Catalysed by isocitrate/methylisocitrate lyase: AUT26_03115.
Step 5: Acetyl-CoA + Glyoxylate <=> (S)-Malate. (S)-Malate + CoA <=> Acetyl-CoA + H2O + Glyoxylate (R00472, EC 2.3.3.9). Catalysed by malate synthase: AUT26_03110, AUT26_16300.
Step 6: (S)-Malate <=> Oxaloacetate. Reaction R00342.

## Reaction sequence 64 (genes listed for only part of it)
Step 1: D-Glucose 1-phosphate <=> ADP-glucose. Reaction R00948 (AUT26_10560), as in step 3 of reaction sequence 38.
Step 2: ADP-glucose <=> Amylose. Reaction R02421.
Step 3: Amylose <=> Starch. Reaction R02110 (AUT26_03870), as in step 5 of reaction sequence 38.
Step 4: Starch <=> Maltodextrin. Starch + n H2O <=> (n+1) Maltodextrin (R11261, EC 3.2.1.68). Catalysed by isoamylase: AUT26_14225.
Step 5: Maltodextrin <=> 1-alpha-D-[(1->4)-alpha-D-Glucosyl](n-1)-alpha-D-glucopyranoside (R01824, EC 5.4.99.15). Catalysed by (1->4)-alpha-D-glucan 1-alpha-D-glucosylmutase: AUT26_14220.
Step 6: 1-alpha-D-[(1->4)-alpha-D-Glucosyl](n-1)-alpha-D-glucopyranoside <=> alpha,alpha-Trehalose. 1-alpha-D-[(1->4)-alpha-D-Glucosyl](n-1)-alpha-D-glucopyranoside + H2O <=> alpha,alpha-Trehalose + Maltodextrin (R11256, EC 3.2.1.141). Catalysed by maltooligosyltrehalose trehalohydrolase: AUT26_14215.

## Reaction sequence 65 (genes listed for only part of it)
Step 1: Uracil <=> 5,6-Dihydrouracil. Reaction R00978 or R00977.
Step 2: 5,6-Dihydrouracil <=> 3-Ureidopropionate. 5,6-Dihydrouracil + H2O <=> 3-Ureidopropionate (R02269, EC 3.5.2.2). Catalysed by dihydropyrimidinase: AUT26_18905.
Step 3: 3-Ureidopropionate <=> beta-Alanine. 3-Ureidopropionate + H2O <=> beta-Alanine + CO2 + Ammonia (R00905, EC 3.5.1.6). Catalysed by beta-ureidopropionase / N-carbamoyl-L-amino-acid hydrolase: AUT26_03245, AUT26_09115.
Step 4: New starting compound: Thymine <=> (R)-5,6-Dihydrothymine. Reaction R01415 or R11026.
Step 5: (R)-5,6-Dihydrothymine <=> (R)-3-Ureidoisobutyrate. (R)-5,6-Dihydrothymine + H2O <=> (R)-3-Ureidoisobutyrate (R03055, EC 3.5.2.2). Catalysed by dihydropyrimidinase: AUT26_18905.
Step 6: (R)-3-Ureidoisobutyrate <=> (R)-3-Amino-2-methylpropanoate. (R)-3-Ureidoisobutyrate + H2O <=> (R)-3-Amino-2-methylpropanoate + CO2 + Ammonia (R04666, EC 3.5.1.6). Catalysed by beta-ureidopropionase / N-carbamoyl-L-amino-acid hydrolase: AUT26_03245, AUT26_09115.

## Reaction sequence 66 (genes listed for only part of it)
Step 1: Sedoheptulose 7-phosphate <=> D-glycero-beta-D-manno-Heptose 7-phosphate (R05645, EC 5.3.1.28). Catalysed by D-sedoheptulose 7-phosphate isomerase: AUT26_00465, AUT26_04865.
Step 2: D-glycero-beta-D-manno-Heptose 7-phosphate <=> D-glycero-beta-D-manno-Heptose 1,7-bisphosphate. ATP + D-glycero-beta-D-manno-Heptose 7-phosphate <=> ADP + D-glycero-beta-D-manno-Heptose 1,7-bisphosphate (R05646, EC 2.7.1.167). Catalysed by D-beta-D-heptose 7-phosphate kinase / D-beta-D-heptose 1-phosphate adenosyltransferase: AUT26_00470, AUT26_00485.
Step 3: D-glycero-beta-D-manno-Heptose 1,7-bisphosphate <=> D-glycero-beta-D-manno-Heptose 1-phosphate. D-glycero-beta-D-manno-Heptose 1,7-bisphosphate + H2O <=> D-glycero-beta-D-manno-Heptose 1-phosphate + Orthophosphate (R05647, EC 3.1.3.82). Catalysed by D-glycero-D-manno-heptose 1,7-bisphosphate phosphatase: AUT26_00445.
Step 4: D-glycero-beta-D-manno-Heptose 1-phosphate <=> ADP-D-glycero-beta-D-manno-heptose. ATP + D-glycero-beta-D-manno-Heptose 1-phosphate <=> Diphosphate + ADP-D-glycero-beta-D-manno-heptose (R05644, EC 2.7.7.70). Catalysed by D-beta-D-heptose 7-phosphate kinase / D-beta-D-heptose 1-phosphate adenosyltransferase: AUT26_00470, AUT26_00485.
Step 5: ADP-D-glycero-beta-D-manno-heptose <=> ADP-L-glycero-beta-D-manno-heptose. Reaction R05176.

## Reaction sequence 67 (genes listed for only part of it)
Step 1: L-Valine <=> 3-Methyl-2-oxobutanoic acid. Reaction R01214 (AUT26_12345), as in step 5 of reaction sequence 4.
Step 2: 3-Methyl-2-oxobutanoic acid <=> 2-Dehydropantoate. 5,10-Methylenetetrahydrofolate + 3-Methyl-2-oxobutanoic acid + H2O <=> Tetrahydrofolate + 2-Dehydropantoate (R01226, EC 2.1.2.11). Catalysed by 3-methyl-2-oxobutanoate hydroxymethyltransferase: AUT26_07615, AUT26_19505.
Step 3: 2-Dehydropantoate <=> (R)-Pantoate. Reaction R02472.
Step 4: New starting compound: L-Aspartate <=> beta-Alanine. L-Aspartate <=> beta-Alanine + CO2 (R00489, EC 4.1.1.11). Catalysed by aspartate 1-decarboxylase: AUT26_17715.
Step 5: (R)-Pantoate + beta-Alanine <=> Pantothenate. ATP + (R)-Pantoate + beta-Alanine <=> AMP + Diphosphate + Pantothenate (R02473, EC 6.3.2.1). Catalysed by pantoate--beta-alanine ligase: AUT26_00610.

## Reaction sequence 68 (genes listed for only part of it)
Step 1: Xanthine <=> Urate. Reaction R02103 or R02107.
Step 2: Urate <=> 5-Hydroxyisourate. Urate + Oxygen + H2O <=> 5-Hydroxyisourate + Hydrogen peroxide (R02106, EC 1.7.3.3). Catalysed by urate oxidase: AUT26_16280.
Step 3: 5-Hydroxyisourate <=> 5-Hydroxy-2-oxo-4-ureido-2,5-dihydro-1H-imidazole-5-carboxylate. 5-Hydroxyisourate + H2O <=> 5-Hydroxy-2-oxo-4-ureido-2,5-dihydro-1H-imidazole-5-carboxylate (R06601, EC 3.5.2.17). Catalysed by 5-hydroxyisourate hydrolase: AUT26_16760.
Step 4: 5-Hydroxy-2-oxo-4-ureido-2,5-dihydro-1H-imidazole-5-carboxylate <=> (S)-Allantoin. 5-Hydroxy-2-oxo-4-ureido-2,5-dihydro-1H-imidazole-5-carboxylate <=> (S)-Allantoin + CO2 (R06604, EC 4.1.1.97). Catalysed by 2-oxo-4-hydroxy-4-carboxy-5-ureidoimidazoline decarboxylase: AUT26_16755.
Step 5: (S)-Allantoin <=> Allantoate. (S)-Allantoin + H2O <=> Allantoate (R02425, EC 3.5.2.5). Catalysed by allantoinase: AUT26_16695.
Step 6: Allantoate <=> Urea. Reaction R02422.

## Reaction sequence 69 (genes listed for only part of it)
Step 1: Acetyl-CoA <=> Malonyl-CoA. ATP + Acetyl-CoA + HCO3- <=> ADP + Orthophosphate + Malonyl-CoA (R00742, EC 6.4.1.2). Catalysed by acetyl-CoA carboxylase, biotin carboxylase subunit: AUT26_04955; acetyl-CoA carboxylase biotin carboxyl carrier protein: AUT26_04960; acetyl-CoA/propionyl-CoA/long-chain acyl-CoA carboxylase, biotin carboxylase, biotin carboxyl carrier protein: AUT26_00255, AUT26_01520, AUT26_06150.
Step 2: Malonyl-CoA <=> Malonyl-[acyl-carrier protein]. Malonyl-CoA + Acyl-carrier protein <=> CoA + Malonyl-[acyl-carrier protein] (R01626, EC 2.3.1.39). Catalysed by [acyl-carrier-protein] S-malonyltransferase: AUT26_12025.
Step 3: From the substrate of step 1: Acetyl-CoA <=> Acetyl-[acyl-carrier protein]. Reaction R01624.
Step 4: Acetyl-[acyl-carrier protein] + Malonyl-[acyl-carrier protein] <=> Acetoacetyl-[acp]. Acetyl-[acyl-carrier protein] + Malonyl-[acyl-carrier protein] <=> Acetoacetyl-[acp] + CO2 + Acyl-carrier protein (R04355, EC 2.3.1.179). Catalysed by 3-oxoacyl-[acyl-carrier-protein] synthase II: AUT26_12040.
- Alternative to steps 3-4: Acetyl-CoA + Malonyl-[acyl-carrier protein] <=> Acetoacetyl-[acp]. Acetyl-CoA + Malonyl-[acyl-carrier protein] <=> Acetoacetyl-[acp] + CoA + CO2 (R10707, EC 2.3.1.180). Catalysed by 3-oxoacyl-[acyl-carrier-protein] synthase III: AUT26_12030.

## Reaction sequence 70 (genes listed for only part of it)
Step 1: AMP <=> IMP. Reaction R00181.
Step 2: IMP <=> Inosine. IMP + H2O <=> Inosine + Orthophosphate (R01126, EC 3.1.3.5). Catalysed by 5'-nucleotidase: AUT26_02530.
Step 3: From the substrate of step 1: AMP <=> Adenosine. AMP + H2O <=> Adenosine + Orthophosphate (R00183, EC 3.1.3.5). Catalysed by 5'-nucleotidase: AUT26_02530.
Step 4: Adenosine <=> Inosine. Adenosine + H2O <=> Inosine + Ammonia (R01560, EC 3.5.4.4). Catalysed by adenosine deaminase: AUT26_05540; purine-nucleoside/S-methyl-5'-thioadenosine phosphorylase / adenosine deaminase: AUT26_07545.
Step 5: Inosine <=> Hypoxanthine. Inosine + Orthophosphate <=> Hypoxanthine + alpha-D-Ribose 1-phosphate (R01863, EC 2.4.2.1). Catalysed by purine-nucleoside phosphorylase: AUT26_06120; purine-nucleoside/S-methyl-5'-thioadenosine phosphorylase / adenosine deaminase: AUT26_07545.
Step 6: Hypoxanthine <=> Xanthine. Reaction R01768 or R01769.
Step 7: Xanthine <=> Urate. Reaction R02103 or R02107.

## Reaction sequence 71 (genes listed for only part of it)
Step 1: Decaprenol phosphate + UDP-N-acetyl-D-glucosamine <=> GlcNAc-pyrophosphoryldecaprenol. UDP-N-acetyl-D-glucosamine + Decaprenol phosphate <=> UMP + GlcNAc-pyrophosphoryldecaprenol (R12075, EC 2.7.8.35). Catalysed by UDP-GlcNAc:undecaprenyl-phosphate/decaprenyl-phosphate GlcNAc-1-phosphate transferase: AUT26_12815.
Step 2: GlcNAc-pyrophosphoryldecaprenol + dTDP-L-rhamnose <=> Rhamnosyl-N-acetyl-glucosaminyl-decaprenyl diphosphate. Reaction R12077.
Step 3: Rhamnosyl-N-acetyl-glucosaminyl-decaprenyl diphosphate + UDP-alpha-D-galactofuranose <=> Glycolipid 3. UDP-alpha-D-galactofuranose + Rhamnosyl-N-acetyl-glucosaminyl-decaprenyl diphosphate <=> UDP + Glycolipid 3 (R12078, EC 2.4.1.287). Catalysed by rhamnopyranosyl-N-acetylglucosaminyl-diphospho-decaprenol beta-1,3/1,4-galactofuranosyltransferase: AUT26_12820.
Step 4: Glycolipid 3 <=> Glycolipid 4. UDP-alpha-D-galactofuranose + Glycolipid 3 <=> UDP + Glycolipid 4 (R12079, EC 2.4.1.287). Catalysed by rhamnopyranosyl-N-acetylglucosaminyl-diphospho-decaprenol beta-1,3/1,4-galactofuranosyltransferase: AUT26_12820.
Step 5: Glycolipid 4 <=> Glycolipid 5. UDP-alpha-D-galactofuranose + Glycolipid 4 <=> UDP + Glycolipid 5 (R12080, EC 2.4.1.288). Catalysed by galactofuranosylgalactofuranosylrhamnosyl-N-acetylglucosaminyl-diphospho-decaprenol beta-1,5/1,6-galactofuranosyltransferase: AUT26_13170.

## Reaction sequence 72
Step 1: Chorismate <=> Prephenate (R01715, EC 5.4.99.5). Catalysed by chorismate mutase: AUT26_13320.
Step 2: Prephenate <=> Phenylpyruvate. Prephenate <=> Phenylpyruvate + H2O + CO2 (R01373, EC 4.2.1.51). Catalysed by prephenate dehydratase: AUT26_00395, AUT26_17315.
Step 3: Phenylpyruvate <=> L-Phenylalanine. L-Phenylalanine + 2-Oxoglutarate <=> Phenylpyruvate + L-Glutamate (R00694, EC 2.6.1.1, 2.6.1.9). Catalysed by aspartate aminotransferase: AUT26_00905, AUT26_06845, AUT26_14605, AUT26_18565; histidinol-phosphate aminotransferase: AUT26_07045, AUT26_18485.

## Reaction sequence 73
Step 1: Chorismate <=> Prephenate. Reaction R01715 (AUT26_13320), as in step 1 of reaction sequence 72.
Step 2: Prephenate <=> 3-(4-Hydroxyphenyl)pyruvate. Prephenate + NAD+ <=> 3-(4-Hydroxyphenyl)pyruvate + CO2 + NADH + H+ (R01728, EC 1.3.1.12). Catalysed by prephenate dehydrogenase: AUT26_07340.
Step 3: 3-(4-Hydroxyphenyl)pyruvate <=> L-Tyrosine. L-Tyrosine + 2-Oxoglutarate <=> 3-(4-Hydroxyphenyl)pyruvate + L-Glutamate (R00734, EC 2.6.1.1, 2.6.1.9). Catalysed by aspartate aminotransferase: AUT26_00905, AUT26_06845, AUT26_14605, AUT26_18565; histidinol-phosphate aminotransferase: AUT26_07045, AUT26_18485.

## Reaction sequence 74 (genes listed for only part of it)
Step 1: L-Glutamate <=> 4-Aminobutanoate. Reaction R00261.
Step 2: 4-Aminobutanoate <=> Succinate semialdehyde. 4-Aminobutanoate + 2-Oxoglutarate <=> Succinate semialdehyde + L-Glutamate (R01648, EC 2.6.1.19). Catalysed by 4-aminobutyrate aminotransferase / (S)-3-amino-2-methylpropionate transaminase / 5-aminovalerate transaminase: AUT26_15055.
Step 3: Succinate semialdehyde <=> Succinate. Succinate semialdehyde + NAD+ + H2O <=> Succinate + NADH + H+ (R00713, EC 1.2.1.16, 1.2.1.24). Catalysed by succinate-semialdehyde dehydrogenase / glutarate-semialdehyde dehydrogenase: AUT26_01425, AUT26_05840, AUT26_08535, AUT26_09215, AUT26_09650, AUT26_19220; succinate-semialdehyde dehydrogenase: AUT26_08405. Alternatively: Succinate semialdehyde + NADP+ + H2O <=> Succinate + NADPH + H+ (R00714, EC 1.2.1.16, 1.2.1.79). Catalysed by succinate-semialdehyde dehydrogenase / glutarate-semialdehyde dehydrogenase: AUT26_01425, AUT26_05840, AUT26_08535, AUT26_09215, AUT26_09650, AUT26_19220; succinate-semialdehyde dehydrogenase: AUT26_08405.

## Reaction sequence 75 (genes listed for only part of it)
Step 1: Sulfate <=> Adenylyl sulfate. ATP + Sulfate <=> Diphosphate + Adenylyl sulfate (R00529, EC 2.7.7.4). Catalysed by sulfate adenylyltransferase subunit 1: AUT26_15145; sulfate adenylyltransferase subunit 2: AUT26_15150.
Step 2: Adenylyl sulfate <=> 3'-Phosphoadenylyl sulfate. Reaction R00509.
Step 3: 3'-Phosphoadenylyl sulfate <=> Sulfite. Thioredoxin + 3'-Phosphoadenylyl sulfate <=> Thioredoxin disulfide + Sulfite + Adenosine 3',5'-bisphosphate (R02021, EC 1.8.4.8). Catalysed by phosphoadenosine phosphosulfate reductase: AUT26_15155.
Step 4: Sulfite <=> Hydrogen sulfide. Hydrogen sulfide + 6 Oxidized ferredoxin + 3 H2O <=> Sulfite + 6 Reduced ferredoxin + 6 H+ (R00859, EC 1.8.7.1). Catalysed by sulfite reductase (ferredoxin): AUT26_15160.

## Reaction sequence 76 (genes listed for only part of it)
Step 1: Pyruvate <=> (R)-2-Methylmalate. Reaction R07399.
Step 2: (R)-2-Methylmalate <=> 2-Methylmaleate. (R)-2-Methylmalate <=> 2-Methylmaleate + H2O (R03896, EC 4.2.1.35). Catalysed by 3-isopropylmalate/(R)-2-methylmalate dehydratase large subunit: AUT26_12290; 3-isopropylmalate/(R)-2-methylmalate dehydratase small subunit: AUT26_12285.
Step 3: 2-Methylmaleate <=> D-erythro-3-Methylmalate. 2-Methylmaleate + H2O <=> D-erythro-3-Methylmalate (R03898, EC 4.2.1.35). Catalysed by 3-isopropylmalate/(R)-2-methylmalate dehydratase large subunit: AUT26_12290; 3-isopropylmalate/(R)-2-methylmalate dehydratase small subunit: AUT26_12285.
Step 4: D-erythro-3-Methylmalate <=> 2-Oxobutanoate. 2-Oxobutanoate + CO2 + NADH + H+ <=> D-erythro-3-Methylmalate + NAD+ (R00994, EC 1.1.1.85). Catalysed by 3-isopropylmalate dehydrogenase: AUT26_12350.

## Reaction sequence 77 (genes listed for only part of it)
Step 1: GMP <=> Guanosine. GMP + H2O <=> Guanosine + Orthophosphate (R01227, EC 3.1.3.5). Catalysed by 5'-nucleotidase: AUT26_02530.
Step 2: Guanosine <=> Guanine. Guanosine + Orthophosphate <=> Guanine + alpha-D-Ribose 1-phosphate (R02147, EC 2.4.2.1). Catalysed by purine-nucleoside phosphorylase: AUT26_06120; purine-nucleoside/S-methyl-5'-thioadenosine phosphorylase / adenosine deaminase: AUT26_07545.
Step 3: Guanine <=> Xanthine. Guanine + H2O <=> Xanthine + Ammonia (R01676, EC 3.5.4.3). Catalysed by guanine deaminase: AUT26_06840, AUT26_16260.
Step 4: Xanthine <=> Urate. Reaction R02103 or R02107.

## Reaction sequence 78 (genes listed for only part of it)
Step 1: 5-(2-Hydroxyethyl)-4-methylthiazole <=> 4-Methyl-5-(2-phosphooxyethyl)thiazole. Reaction R04448.
Step 2: New starting compound: 4-Amino-5-hydroxymethyl-2-methylpyrimidine <=> 4-Amino-2-methyl-5-(phosphooxymethyl)pyrimidine. ATP + 4-Amino-5-hydroxymethyl-2-methylpyrimidine <=> ADP + 4-Amino-2-methyl-5-(phosphooxymethyl)pyrimidine (R03471, EC 2.7.1.49). Catalysed by hydroxymethylpyrimidine/phosphomethylpyrimidine kinase: AUT26_11705.
Step 3: 4-Amino-2-methyl-5-(phosphooxymethyl)pyrimidine <=> 4-Amino-5-hydroxymethyl-2-methylpyrimidine diphosphate. Reaction R04509 (AUT26_11705), as in step 7 of reaction sequence 61.
Step 4: 4-Amino-5-hydroxymethyl-2-methylpyrimidine diphosphate + 4-Methyl-5-(2-phosphooxyethyl)thiazole <=> Thiamin monophosphate. 4-Amino-5-hydroxymethyl-2-methylpyrimidine diphosphate + 4-Methyl-5-(2-phosphooxyethyl)thiazole <=> Diphosphate + Thiamin monophosphate (R03223, EC 2.5.1.3). Catalysed by thiamine-phosphate pyrophosphorylase: AUT26_13630.

## Reaction sequence 79
Step 1: Starch <=> D-Glucose 1-phosphate. Starch + Orthophosphate <=> Amylose + D-Glucose 1-phosphate (R02111, EC 2.4.1.1). Catalysed by glycogen phosphorylase: AUT26_03855; glycogen debranching enzyme: AUT26_03840.
Step 2: D-Glucose 1-phosphate <=> D-Glucose 6-phosphate (R08639, EC 5.4.2.2). Catalysed by phosphoglucomutase: AUT26_00365.

## Reaction sequence 80 (genes listed for only part of it)
Step 1: Sedoheptulose 7-phosphate <=> D-glycero-alpha-D-manno-Heptose 7-phosphate (R09769, EC 5.3.1.28). Catalysed by D-sedoheptulose 7-phosphate isomerase: AUT26_00465, AUT26_04865.
Step 2: D-glycero-alpha-D-manno-Heptose 7-phosphate <=> D-glycero-alpha-D-manno-Heptose 1,7-bisphosphate. Reaction R09770.
Step 3: D-glycero-alpha-D-manno-Heptose 1,7-bisphosphate <=> D-glycero-alpha-D-manno-Heptose 1-phosphate. D-glycero-alpha-D-manno-Heptose 1,7-bisphosphate + H2O <=> D-glycero-alpha-D-manno-Heptose 1-phosphate + Orthophosphate (R09771, EC 3.1.3.83). Catalysed by D-glycero-D-manno-heptose 1,7-bisphosphate phosphatase: AUT26_00445.
Step 4: D-glycero-alpha-D-manno-Heptose 1-phosphate <=> GDP-D-glycero-alpha-D-manno-heptose. Reaction R09772.

The pathway described above: Metabolic pathways - Arthrobacter sp. ATCC 21022
KEGG pathway arz01100
